One subsystem of AGORA2 Enterococcus faecium UAA724, a genome-scale metabolic model of Enterococcus faecium UAA724, version 2.01: 7 reactions and 4 genes.

1. pyruvatethiamin diphosphate acetaldehydetransferase, EC 2.2.1.6
   H+ + Pyruvate + Thiamine diphosphate → CO2 + Hydroxy ethyl Thiamin diphosphate  (cytosol)
   Genes: SKI_RS07530 or (SKI_RS10320 and SKI_RS10325)

2. Isoleucine Transaminase, EC 2.6.1.42
   2-Oxoglutarate + L-isoleucine ⇌ 3-methyl-2-oxopentanoate + L-glutamate  (cytosol)
   Genes: 1157462.3.1902_18.peg

3. 2-oxoisovalerate dehydrogenase (acylating; 3-methyl-2-oxopentanoate), EC 1.2.1.25
   3-methyl-2-oxopentanoate + CoA + NAD+ → 2-methylbutanoyl-CoA(4-) + CO2 + NADH  (cytosol)

4. Leucine Transaminase, EC 2.6.1.42, 2.6.1.6, 2.6.1.67
   2-Oxoglutarate + L-leucine ⇌ 4-methyl-2-oxopentanoate + L-glutamate  (cytosol)
   Genes: 1157462.3.1902_18.peg

5. 2-oxoisovalerate dehydrogenase (acylating; 4-methyl-2-oxopentaoate), EC 1.2.1.25
   4-methyl-2-oxopentanoate + CoA + NAD+ ⇌ CO2 + Isovaleryl-CoA + NADH  (cytosol)

6. Valine Transaminase, EC 2.6.1.42, 2.6.1.6
   2-Oxoglutarate + L-valine ⇌ 3-methyl-2-oxobutanoate + L-glutamate  (cytosol)
   Genes: 1157462.3.1902_18.peg

7. Lipoamide synthase, EC 1.2.4.1
   S-Acetyldihydrolipoamide + Thiamine diphosphate → Hydroxy ethyl Thiamin diphosphate + lipoamide  (cytosol)
   Genes: SKI_RS10320 and SKI_RS10325

Genes: SKI_RS07530, SKI_RS10320, SKI_RS10325, 1157462.3.1902_18.peg

Subsystem: Valine, leucine, and isoleucine metabolism